SRR22360822_bin.23 (ParkinsonLab/Chicken_microbiome): coenzyme A biosynthesis I (prokaryotic)
Organism: an organism or community that the file does not name
3 reactions and 1 gene.

1. (R)-4'-Phosphopantothenate:L-cysteine ligase (rxn09177_c0), EC 6.3.2.5
   CTP + L-Cysteine + 4-phosphopantothenate → PPi + 2 H+ + CMP + (R)-4'-Phosphopantothenoyl-L-cysteine  (cytosol)
   Genes: k141_140733_2010_3194

2. N-[(R)-4'-Phosphopantothenoyl]-L-cysteine carboxy-lyase (rxn02341_c0), EC 4.1.1.36
   H+ + (R)-4'-Phosphopantothenoyl-L-cysteine → CO2 + Phosphopantetheine  (cytosol)
   Genes: k141_140733_2010_3194

3. (R)-4'-Phosphopantothenate:L-cysteine ligase (rxn12512_c0), EC 6.3.2.5
   ATP + L-Cysteine + 4-phosphopantothenate → PPi + 2 H+ + AMP + (R)-4'-Phosphopantothenoyl-L-cysteine  (cytosol)
   Genes: k141_140733_2010_3194